GCA_013304445.1 (dienerlab/2026_strain_course): carbon tetrachloride degradation II
Organism: an organism or community that the file does not name
3 reactions and 4 genes.

1. Formate:NADP+ oxidoreductase (rxn00103_c0), EC 1.17.1.10
   NADP + Formate => CO2 + NADPH  (cytosol)

2. carbon monoxide dehydrogenase/acetyl-CoA synthase (CODH/ACS) (rxn15962_c0), EC 2.3.1.169
   H+ + Acetyl-CoA + H4MPT => CoA + CO + 5-Methyl-H4MPT  (cytosol)
   Genes: JAAITA010000008_1_100 or JAAITA010000012_1_10 or JAAITA010000012_1_8 or JAAITA010000018_1_10 Closed in the default model.

3. carbon-monoxide,water:ferredoxin oxidoreductase (rxn07189_c0), EC 1.2.7.4
   H2O + 2 Oxidizedferredoxin + CO <=> 3 H+ + CO2 + 2 Reducedferredoxin  (cytosol)
   Genes: JAAITA010000008_1_100 or JAAITA010000012_1_10 or JAAITA010000018_1_10

Genes: JAAITA010000008_1_100, JAAITA010000012_1_10, JAAITA010000018_1_10, JAAITA010000012_1_8